Cardiolipin Biosynthesis CL(14:1(9Z)/14:1(11Z)/18:1(9Z)/20:1(11Z)) (SMP0009633, PW010491)

Organism: Saccharomyces cerevisiae
Category: Metabolite Pathway / Metabolic

Description:
The biosynthesis of cardiolipin (CL) begins in the endoplasmic reticulum. Glycerone phosphate interacts with an NADPH resulting in the release of NADP and glycerol 3-phosphate. Glycerol 3-phosphate reacts with glycerol-3-phosphate O-acyltransferase resulting in the release of 1-acyl-sn-glycerol 3-phosphate (lysophosphatidic acid or LysoPA). The resulting compound reacts with an acyl-CoA via lysophosphatidate acyltransferase, resulting in the release of a phosphatidic acid (PA or 1,2-diacyl-sn-glycerol 3-phosphate). Phosphatidic acid is transported to the mitochondrial outer membrane. Once in, it gets transported into the mitochondrial inner membrane. The phosphatidic acid reacts with cytidine triphosphate through a phosphatidate cytidyltransferase resulting in the release of a CDP-diacylglycerol (CDP-DG). The resulting compound reacts with a glycerol 3-phosphate through a CDP-diacylglycerol-glycerol-3-phosphate 3-phosphatidyltransferase resulting in the release of cytidine monophosphate and phosphatidylglycerophosphate (PGP). PGP reacts with phosphatidylglycerophosphatase GEP4 resulting in the release of phosphatidylglycerol (PG). PG reacts with a CDP-DG through a cardiolipin synthase resulting in the release of CL and cytidine monophosphate. Cardiolipin remodelling begins with the removal of an acyl chain to form 1-monolysocardiolipin (1-MLCL) via the lipase Cld1p. This is followed by the enzyme Taz1p transferring an acyl chain from a phospholipid (e.g. phosphatidylcholine) to reform cardiolipin.

Reactions and transport:
1. Hydrogen Ion + Glycerone phosphate + NADPH => NADP + Glycerol 3-phosphate
2. (2E)-Hexadecenoyl-CoA + Glycerol 3-phosphate => Coenzyme A + 1-palmitoylglycerol 3-phosphate; catalysed by Glycerol-3-phosphate O-acyltransferase (GPT2, SCT1)
3. Palmityl-CoA + 1-palmitoylglycerol 3-phosphate => Coenzyme A + PA(14:1(9Z)/14:1(11Z)); catalysed by oleoyl-CoA: lysophosphatidate acyltransferase (LOA1, ALE1, TGL4, SLC1, TGL5)
4. Transport: PA(14:1(9Z)/14:1(11Z)) [Endoplasmic Reticulum] => PA(14:1(9Z)/14:1(11Z)) [Mitochondrial Outer Membrane]; transporter: ERMES COMPLEX (MMM1, MDM12, MDM10, MDM34)
5. Transport: PA(14:1(9Z)/14:1(11Z)) [Mitochondrial Outer Membrane] => PA(14:1(9Z)/14:1(11Z)) [Inner Membrane]; transporter: Ups1/Mdm35p heterodimer (UPS1, MDM35)
6. Cytidine triphosphate + Hydrogen Ion + PA(14:1(9Z)/14:1(11Z)) => CDP-DG(14:1(9Z)/14:1(11Z)) + Pyrophosphate; catalysed by Phosphatidate cytidylyltransferase (CDS1, TAM41); EC 2.7.7.41
7. CDP-DG(14:1(9Z)/14:1(11Z)) + Glycerol 3-phosphate => Cytidine monophosphate + PGP(16:0/16:0) + Hydrogen Ion; catalysed by CDP-diacylglycerol--glycerol-3-phosphate 3-phosphatidyltransferase (PGS1); EC 2.7.8.5
8. Water + PGP(16:0/16:0) => PG(16:0/16:0) + Phosphate; catalysed by Phosphatidylglycerophosphatase GEP4, mitochondrial (GEP4); EC 3.1.3.27
9. PG(16:0/16:0) + CDP-DG(18:1(9Z)/20:1(11Z)) => Cytidine monophosphate + Hydrogen Ion + CL(14:1(9Z)/14:1(11Z)/18:1(9Z)/20:1(11Z)); catalysed by Cardiolipin synthase (CMP-forming) (CRD1); EC 2.7.8.41
10. CL(14:1(9Z)/14:1(11Z)/18:1(9Z)/20:1(11Z)) => CL(14:1(9Z)/14:1(11Z)/18:1(9Z)/20:1(11Z)) (the change is not specified)
11. CL(14:1(9Z)/14:1(11Z)/18:1(9Z)/20:1(11Z)) => 1-MLCL(0:0/16:0/16:0/16:0); catalysed by lipase Cldp1 (CENPK1137D_3078)
12. 1-MLCL(0:0/16:0/16:0/16:0) => 2-MLCL(16:0/16:0/16:0/0:0)
13. 2-MLCL(16:0/16:0/16:0/0:0) => 2-MLCL(16:0/16:0/16:0/0:0) (the change is not specified)
14. 2-MLCL(16:0/16:0/16:0/0:0) => CL(14:1(9Z)/14:1(11Z)/18:1(9Z)/20:1(11Z)); catalysed by transacylase Taz1p (CENPK1137D_1833)

Proteins:
Glycerol-3-phosphate O-acyltransferase 2 (GPT2, P36148); Glycerol-3-phosphate O-acyltransferase 1 (SCT1, P32784); acyl-CoA:lyso-phospholipid acyltransferase (ALE1, Q08548); Probable 1-acyl-sn-glycerol-3-phosphate acyltransferase (SLC1, P33333); Lipase 4 (TGL4, P36165); Lysophosphatidic acid:oleoyl-CoA acyltransferase 1 (LOA1, Q06508); Lipase 5 (TGL5, Q12043); CDP-diacylglycerol--glycerol-3-phosphate 3-phosphatidyltransferase (PGS1, P25578); Phosphatidate cytidylyltransferase, mitochondrial (TAM41, P53230); Phosphatidylglycerophosphatase GEP4, mitochondrial (GEP4, P38812); Protein UPS1, mitochondrial (UPS1, Q05776); Mitochondrial distribution and morphology protein 34 (MDM34, P53083); Phosphatidate cytidylyltransferase (CDS1, P38221); Mitochondrial distribution and morphology protein 35 (MDM35, O60200); Maintenance of mitochondrial morphology protein 1 (MMM1, P41800); Mitochondrial distribution and morphology protein 10 (MDM10, P18409); Mitochondrial distribution and morphology protein 12 (MDM12, Q92328); Cardiolipin synthase (CMP-forming) (CRD1, Q07560); lipase Cldp1 (CENPK1137D_3078, N1P9W4); transacylase Taz1p (CENPK1137D_1833, N1NWI7)

Metabolites:
(2E)-Hexadecenoyl-CoA; 1-MLCL(0:0/16:0/16:0/16:0); 1-palmitoylglycerol 3-phosphate; 2-MLCL(16:0/16:0/16:0/0:0); CDP-DG(14:1(9Z)/14:1(11Z)); CDP-DG(18:1(9Z)/20:1(11Z)); CL(14:1(9Z)/14:1(11Z)/18:1(9Z)/20:1(11Z)); Coenzyme A; Cytidine monophosphate; Cytidine triphosphate; Glycerol 3-phosphate; Glycerone phosphate; Hydrogen Ion; NADP; NADPH; PA(14:1(9Z)/14:1(11Z)); PG(16:0/16:0); PGP(16:0/16:0); Palmityl-CoA; Phosphate; Pyrophosphate; Water

References:
PMID 8196651, PMID 7961476, PMID 15210723, PMID 7476212, PMID 8789261, PMID 9169874, PMID 11544256, PMID 8196765, PMID 24374639, PMID 7608137, PMID 1332308, PMID 8972579, PMID 8203164